N-GLYCAN METABOLISM in an organism or community that the file does not name
Subsystem of AUG15_reduced_model_CF_WT_P4_Bio141 (LewisLabUCSD/iCHO3K), a genome-scale metabolic model of an organism or community that the file does not name. It holds 65 reactions and 57 genes.

1. alpha-mannosidase, lysosomal (A_MANASEly)
   2 h2o + (alpha-d-mannosyl)2-beta-d-mannosyl-n-acetylglucosamine => 2 d-mannose + beta-1,4-mannose-n-acetylglucosamine  (lysosome)
   Genes: Man2b1 or Man2b2

2. beta-mannosidase, lysosomal (B_MANNASEly)
   h2o + beta-1,4-mannose-n-acetylglucosamine => n-acetyl-d-glucosamine + d-mannose  (lysosome)
   Genes: Manba or LOC103159932

3. GDPmannose:chitobiosyldiphosphodolichol beta-D-mannosyltransferase (CHO) (BDMT)
   n,n'-diacetylchitobiosyldiphosphodolichol + gdp-d-mannose => H+ + gdp c10h12n5o11p2 + beta-d-mannosyldiacetylchitobiosyldiphosphodolichol  (cytosol)
   Genes: Alg1

4. Glycolipid 1,3-alpha-D-mannosyltransferase (CHO) (G13MT)
   gdp-d-mannose + beta-d-mannosyldiacetylchitobiosyldiphosphodolichol => H+ + gdp c10h12n5o11p2 + alpha-d-mannosyl-beta-d-mannosyl-diacylchitobiosyldiphosphodolichol  (cytosol)
   Genes: Alg2

5. Glycolipid 1,6-alpha-D-mannosyltransferase (CHO) (G16MT)
   gdp-d-mannose + alpha-d-mannosyl-beta-d-mannosyl-diacylchitobiosyldiphosphodolichol => H+ + gdp c10h12n5o11p2 + (alpha-d-mannosyl)2-beta-d-mannosyl-diacetylchitobiosyldiphosphodolichol  (cytosol)

6. Glycolipid 1,2-alpha-D-mannosyltransferase (G12MT1)
   gdp-d-mannose + (alpha-d-mannosyl)2-beta-d-mannosyl-diacetylchitobiosyldiphosphodolichol => H+ + gdp c10h12n5o11p2 + (alpha-d-mannosyl)3-beta-d-mannosyl-diacetylchitodiphosphodolichol  (cytosol)
   Genes: Alg11 or LOC100765573

7. Glycolipid 1,2-alpha-D-mannosyltransferase (G12MT2)
   gdp-d-mannose + (alpha-d-mannosyl)3-beta-d-mannosyl-diacetylchitodiphosphodolichol => H+ + gdp c10h12n5o11p2 + (alpha-d-mannosyl)4-beta-d-mannosyl-diacetylchitobiosyldiphosphodolichol  (cytosol)
   Genes: Alg11 or LOC100765573

8. m4mpdol flippase (M4MPDOL_ter)
   (alpha-d-mannosyl)4-beta-d-mannosyl-diacetylchitobiosyldiphosphodolichol [cytosol] => (alpha-d-mannosyl)4-beta-d-mannosyl-diacetylchitobiosyldiphosphodolichol [endoplasmic reticulum]
   Genes: Rft1

9. dolichyl-phosphate-mannose-glycolipid alpha-mannosyltransferase (CHO) (DOLPMT1er)
   dolichyl phosphate d-mannose + (alpha-d-mannosyl)4-beta-d-mannosyl-diacetylchitobiosyldiphosphodolichol => H+ + dolichyl phosphate(2-) + (alpha-d-mannosyl)5-beta-d-mannosyl-diacetylchitobiosyldiphosphodolichol  (endoplasmic reticulum)
   Genes: Alg3

10. dolichol phosphate flippase (CHO) (DOLP_ter)
   dolichyl phosphate(2-) [endoplasmic reticulum] => dolichyl phosphate(2-) [cytosol]

11. Dolichyl-phosphate D-mannosyltransferase (CHO) (DOLPMT)
   gdp-d-mannose + dolichyl phosphate(2-) => gdp c10h12n5o11p2 + dolichyl phosphate d-mannose  (cytosol)
   Genes: Dpm3 and Dpm2 and Dpm1

12. dolichol-phosphate mannose flippase (CHO) (DOLMANP_ter)
   dolichyl phosphate d-mannose [cytosol] => dolichyl phosphate d-mannose [endoplasmic reticulum]

13. dolichyl-phosphate-mannose-glycolipid alpha-mannosyltransferase (CHO) (DOLPMT2_er)
   dolichyl phosphate d-mannose + (alpha-d-mannosyl)5-beta-d-mannosyl-diacetylchitobiosyldiphosphodolichol => H+ + dolichyl phosphate(2-) + (alpha-d-mannosyl)6-beta-d-mannosyl-diacetylchitobiosyldiphosphodolichol  (endoplasmic reticulum)
   Genes: Alg9

14. dolichyl-phosphate-mannose-glycolipid alpha-mannosyltransferase (CHO) (DOLPMT3er)
   dolichyl phosphate d-mannose + (alpha-d-mannosyl)6-beta-d-mannosyl-diacetylchitobiosyldiphosphodolichol => H+ + dolichyl phosphate(2-) + (alpha-d-mannosyl)7-beta-d-mannosyl-diacetylchitobiosyldiphosphodolichol  (endoplasmic reticulum)
   Genes: Alg12

15. dolichyl-phosphate-mannose-glycolipid alpha-mannosyltransferase (CHO) (DOLPMT4_er)
   dolichyl phosphate d-mannose + (alpha-d-mannosyl)7-beta-d-mannosyl-diacetylchitobiosyldiphosphodolichol => H+ + dolichyl phosphate(2-) + (alpha-d-mannosyl)8-beta-d-mannosyl-diacetylchitobiosyldiphosphodolichol  (endoplasmic reticulum)
   Genes: Alg9

16. dolichyl-phosphate-glucose-glycolipid alpha-glucosyltransferase (CHO) G1M (DOLPGT1er)
   dolichyl beta-d-glucosyl phosphate + (alpha-d-mannosyl)8-beta-d-mannosyl-diacetylchitobiosyldiphosphodolichol => H+ + dolichyl phosphate(2-) + alpha-d-glucosyl-(alpha-d-mannosyl)8-beta-d-mannosyl-diacetylchitobiosyldiphosphodolichol  (endoplasmic reticulum)
   Genes: Alg6

17. dolichyl-phosphate-glucose-glycolipid alpha-glucosyltransferase (CHO) G2M (DOLPGT2er)
   dolichyl beta-d-glucosyl phosphate + alpha-d-glucosyl-(alpha-d-mannosyl)8-beta-d-mannosyl-diacetylchitobiosyldiphosphodolichol => H+ + dolichyl phosphate(2-) + (alpha-d-glucosyl)2-(alpha-d-mannosyl)8-beta-d-mannosyl-diacetylchitobiosyldiphosphodolichol  (endoplasmic reticulum)
   Genes: Alg8

18. dolichyl-phosphate-glucose-glycolipid alpha-glucosyltransferase (CHO) G3M (DOLPGT3er)
   dolichyl beta-d-glucosyl phosphate + (alpha-d-glucosyl)2-(alpha-d-mannosyl)8-beta-d-mannosyl-diacetylchitobiosyldiphosphodolichol => H+ + (alpha-d-glucosyl)3-(alpha-d-mannosyl)8-beta-d-mannosyl-diacetylchitobiosyldiphosphodolichol + dolichyl phosphate(2-)  (endoplasmic reticulum)
   Genes: LOC100753866

19. Dolichyl-diphosphooligosaccharide:protein-L-asparagine oligopolysaccharidotransferase (CHO) (DOLASNTer)
   protein-linked asparagine residue (n-glycosylation site) + (alpha-d-glucosyl)3-(alpha-d-mannosyl)8-beta-d-mannosyl-diacetylchitobiosyldiphosphodolichol => H+ + dolichol diphosphate + (alpha-d-glucosyl)3-(alpha-d-mannosyl)8-beta-d-mannosyl-diacetylchitobiosyl-l-asparagine (protein)  (endoplasmic reticulum)
   Genes: Rpn2 and Ddost and Dad1 and Rpn1 and LOC100759406 and LOC100765294 and Stt3a and Stt3b

20. Dolichyl-diphosphate phosphohydrolase, human (CHO) (DOLDPPer), EC 3.6.1.43
   h2o + dolichol diphosphate => H+ + phosphate + dolichyl phosphate(2-)  (endoplasmic reticulum)
   Genes: Dolpp1

21. mannosyl-oligosaccharide glucosidase, endoplasmic reticulum (MG1er)
   h2o + (alpha-d-glucosyl)3-(alpha-d-mannosyl)8-beta-d-mannosyl-diacetylchitobiosyl-l-asparagine (protein) => d-glucose + (alpha-d-glucosyl)2-(alpha-d-mannosyl)8-beta-d-mannosyl-diacetylchitobiosyl-l-asparagine (protein)  (endoplasmic reticulum)
   Genes: Mogs

22. mannosyl-oligosaccharide glucosidase, endoplasmic reticulum (MG2er)
   h2o + (alpha-d-glucosyl)2-(alpha-d-mannosyl)8-beta-d-mannosyl-diacetylchitobiosyl-l-asparagine (protein) => d-glucose + (alpha-d-glucosyl)-(alpha-d-mannosyl)8-beta-d-mannosyl-diacetylchitobiosyl-l-asparagine (protein)  (endoplasmic reticulum)
   Genes: Ganab and Prkcsh

23. mannosyl-oligosaccharide glucosidase, endoplasmic reticulum (MG3er)
   h2o + (alpha-d-glucosyl)-(alpha-d-mannosyl)8-beta-d-mannosyl-diacetylchitobiosyl-l-asparagine (protein) => d-glucose + (alpha-d-mannosyl)8-beta-d-mannosyl-diacetylchitobiosyl-l-asparagine (protein)  (endoplasmic reticulum)
   Genes: Ganab and Prkcsh

24. m8masn transport from ER to Golgi apparatus (M8MASNterg)
   (alpha-d-mannosyl)8-beta-d-mannosyl-diacetylchitobiosyl-l-asparagine (protein) [endoplasmic reticulum] => (alpha-d-mannosyl)8-beta-d-mannosyl-diacetylchitobiosyl-l-asparagine (protein) [Golgi apparatus]

25. mannosyl-oligosaccharide 1,2-alpha-mannosidase, Golgi apparatus (MM8Ag)
   h2o + (alpha-d-mannosyl)8-beta-d-mannosyl-diacetylchitobiosyl-l-asparagine (protein) => (alpha-d-mannosyl)7-beta-d-mannosyl-diacetylchitobiosyl-l-asparagine, isoform a (protein) + d-mannose  (Golgi apparatus)
   Genes: Man1a1 or Man1a2 or Man1c1

26. mannosyl-oligosaccharide 1,2-alpha-mannosidase, Golgi apparatus (MM7Cag)
   h2o + (alpha-d-mannosyl)7-beta-d-mannosyl-diacetylchitobiosyl-l-asparagine, isoform a (protein) => (alpha-d-mannosyl)6-beta-d-mannosyl-diacetylchitobiosyl-l-asparagine (protein) c + d-mannose  (Golgi apparatus)
   Genes: Man1a1 or Man1a2 or Man1c1

27. mannosyl-oligosaccharide 1,2-alpha-mannosidase, Golgi apparatus (MM6bg)
   h2o + (alpha-d-mannosyl)6-beta-d-mannosyl-diacetylchitobiosyl-l-asparagine (protein) c => d-mannose + (alpha-d-mannosyl)5-beta-d-mannosyl-diacetylchitobiosyl-l-asparagine (protein) c  (Golgi apparatus)
   Genes: Man1a1 or Man1a2 or Man1c1

28. mannosyl-oligosaccharide 1,2-alpha-mannosidase, Golgi apparatus (MM5ag)
   h2o + (alpha-d-mannosyl)5-beta-d-mannosyl-diacetylchitobiosyl-l-asparagine (protein) c => d-mannose + (alpha-d-mannosyl)4-beta-d-mannosyl-diacetylchitobiosyl-l-asparagine (protein)  (Golgi apparatus)
   Genes: Man1a1 or Man1a2 or Man1c1

29. alpha-1,3-mannosyl-glycoprotein 2-beta-N-acetylglucosaminyltransferase (M13N2Tg)
   udp-n-acetyl-d-glucosamine + (alpha-d-mannosyl)4-beta-d-mannosyl-diacetylchitobiosyl-l-asparagine (protein) => H+ + udp c9h11n2o12p2 + (n-acetyl-d-glucosaminyl-(alpha-d-mannosyl)4-beta-d-mannosyl-diacetylchitobiosyl)-l-asparagine (protein)  (Golgi apparatus)
   Genes: Mgat1

30. F6T2g
   gdp-l-fucose + (n-acetyl-d-glucosaminyl-(alpha-d-mannosyl)4-beta-d-mannosyl-diacetylchitobiosyl)-l-asparagine (protein) => H+ + gdp c10h12n5o11p2 + fnm4masn  (Golgi apparatus)
   Genes: Fut8

31. M1316M2g
   h2o + fnm4masn => fnm2masn + 2 d-mannose  (Golgi apparatus)
   Genes: Man2a1

32. M16NT1g
   udp-n-acetyl-d-glucosamine + fnm2masn => H+ + udp c9h11n2o12p2 + n4-{n-acetyl-beta-d-glucosaminyl-(1,2)-alpha-d-mannosyl-(1,3)-[n-acetyl-beta-d-glucosaminyl-(1,2)-alpha-d-mannosyl-(1,6)]-beta-d-mannosyl-(1,4)-n-acetyl-beta-d-glucosaminyl-(1,4)-[alpha-l-fucosyl-(1,6)]-n-acetyl-beta-d-glucosaminyl}asparagine  (Golgi apparatus)
   Genes: Mgat2

33. beta-N-acetylglucosaminylglycopeptide beta-1,4-galactosyltransferase (G14Tg)
   2 udpgalactose + n4-{n-acetyl-beta-d-glucosaminyl-(1,2)-alpha-d-mannosyl-(1,3)-[n-acetyl-beta-d-glucosaminyl-(1,2)-alpha-d-mannosyl-(1,6)]-beta-d-mannosyl-(1,4)-n-acetyl-beta-d-glucosaminyl-(1,4)-[alpha-l-fucosyl-(1,6)]-n-acetyl-beta-d-glucosaminyl}asparagine => 2 H+ + 2 udp c9h11n2o12p2 + {[galactosyl-(1,4)-n-acetyl-glucosaminyl-(1,2)-mannosyl-(1,3)-],[n-acetyl-glucosaminyl-(1,2)-mannosyl-(1,6)-]mannosyl-(1,4)-n-acetyl-glucosaminyl-(1,4)-[fucosyl-(1,6)]-n-acetyl-glucosaminyl}asparagine  (Golgi apparatus)
   Genes: B4galt1 or B4galt3 or B4galt2 or B4galt5

34. beta-N-acetylglucosaminylglycopeptide beta-1,4-galactosyltransferase (G14Tg_1)
   udpgalactose + n4-{n-acetyl-beta-d-glucosaminyl-(1,2)-alpha-d-mannosyl-(1,3)-[n-acetyl-beta-d-glucosaminyl-(1,2)-alpha-d-mannosyl-(1,6)]-beta-d-mannosyl-(1,4)-n-acetyl-beta-d-glucosaminyl-(1,4)-[alpha-l-fucosyl-(1,6)]-n-acetyl-beta-d-glucosaminyl}asparagine => H+ + udp c9h11n2o12p2 + lfn2m2masn  (Golgi apparatus)
   Genes: B4galt1 or B4galt3 or B4galt2 or B4galt5

35. beta-N-acetylglucosaminylglycopeptide beta-1,4-galactosyltransferase (G14Tg_new2)
   udpgalactose + fnm2masn => H+ + udp c9h11n2o12p2 + lfnm2masn  (Golgi apparatus)
   Genes: B4galt1 or B4galt3 or B4galt2 or B4galt5

36. mannosyl-oligosaccharide 1,3-1,6-alpha-mannosidase (M1316Mg)
   2 h2o + (n-acetyl-d-glucosaminyl-(alpha-d-mannosyl)4-beta-d-mannosyl-diacetylchitobiosyl)-l-asparagine (protein) => (n-acetyl-d-glucosaminyl-(alpha-d-mannosyl)2-beta-d-mannosyl-diacetylchitobiosyl)-l-asparagine (protein) + 2 d-mannose  (Golgi apparatus)
   Genes: Man2a1 or Man2a2

37. F6T3g
   gdp-l-fucose + (n-acetyl-d-glucosaminyl-(alpha-d-mannosyl)2-beta-d-mannosyl-diacetylchitobiosyl)-l-asparagine (protein) => H+ + gdp c10h12n5o11p2 + fnm2masn  (Golgi apparatus)
   Genes: Fut8

38. alpha-1,6-mannosyl-glycoprotein 2-beta-N-acetylglucosaminyltransferase (M16NTg)
   udp-n-acetyl-d-glucosamine + (n-acetyl-d-glucosaminyl-(alpha-d-mannosyl)2-beta-d-mannosyl-diacetylchitobiosyl)-l-asparagine (protein) => H+ + udp c9h11n2o12p2 + ((n-acetyl-d-glucosaminyl)2-(alpha-d-mannosyl)2-beta-d-mannosyl-diacetylchitobiosyl)-l-asparagine (protein)  (Golgi apparatus)
   Genes: Mgat2

39. glycoprotein 6-alpha-L-fucosyltransferase (F6Tg)
   gdp-l-fucose + ((n-acetyl-d-glucosaminyl)2-(alpha-d-mannosyl)2-beta-d-mannosyl-diacetylchitobiosyl)-l-asparagine (protein) => H+ + gdp c10h12n5o11p2 + n4-{n-acetyl-beta-d-glucosaminyl-(1,2)-alpha-d-mannosyl-(1,3)-[n-acetyl-beta-d-glucosaminyl-(1,2)-alpha-d-mannosyl-(1,6)]-beta-d-mannosyl-(1,4)-n-acetyl-beta-d-glucosaminyl-(1,4)-[alpha-l-fucosyl-(1,6)]-n-acetyl-beta-d-glucosaminyl}asparagine  (Golgi apparatus)
   Genes: Fut8

40. alpha-1,3-mannosyl-glycoprotein 4-beta-N-acetylglucosaminyltransferase (M13N4Tg)
   udp-n-acetyl-d-glucosamine + ((n-acetyl-d-glucosaminyl)2-(alpha-d-mannosyl)2-beta-d-mannosyl-diacetylchitobiosyl)-l-asparagine (protein) => H+ + udp c9h11n2o12p2 + ((n-acetyl-d-glucosaminyl)3-(alpha-d-mannosyl)2-beta-d-mannosyl-diacetylchitobiosyl)-l-asparagine (protein)  (Golgi apparatus)
   Genes: Mgat4a or Mgat4b or Mgat4d

41. alpha-1,6-mannosyl-glycoprotein 6-beta-N-acetylglucosaminyltransferase (M16N6Tg)
   udp-n-acetyl-d-glucosamine + ((n-acetyl-d-glucosaminyl)3-(alpha-d-mannosyl)2-beta-d-mannosyl-diacetylchitobiosyl)-l-asparagine (protein) => H+ + udp c9h11n2o12p2 + ((n-acetyl-d-glucosaminyl)4-(alpha-d-mannosyl)2-beta-d-mannosyl-diacetylchitobiosyl)-l-asparagine (protein)  (Golgi apparatus)
   Genes: Mgat5 or Mgat5b

42. alpha-1,6-mannosyl-glycoprotein 4-beta-N-acetylglucosaminyltransferase (M16N4Tg)
   udp-n-acetyl-d-glucosamine + ((n-acetyl-d-glucosaminyl)4-(alpha-d-mannosyl)2-beta-d-mannosyl-diacetylchitobiosyl)-l-asparagine (protein) => H+ + udp c9h11n2o12p2 + ((n-acetyl-d-glucosaminyl)5-(alpha-d-mannosyl)2-beta-d-mannosyl-diacetylchitobiosyl)-l-asparagine (protein)  (Golgi apparatus)
   Genes: Mgat4c

43. HMR 7328 (HMR_7328)
   udp-n-acetyl-d-glucosamine + ((n-acetyl-d-glucosaminyl)5-(alpha-d-mannosyl)2-beta-d-mannosyl-diacetylchitobiosyl)-l-asparagine (protein) => H+ + udp c9h11n2o12p2 + (glcnac)6 (man)3 (asn)1  (Golgi apparatus)
   Genes: Mgat5

44. Alpha-1, 6-Mannosyl-Glycoprotein 4-Beta-N-Acetylglucosaminyltransferase (HMR_7329)
   udp-n-acetyl-d-glucosamine + (glcnac)6 (man)3 (asn)1 => H+ + udp c9h11n2o12p2 + (glcnac)7 (man)3 (asn)1  (Golgi apparatus)
   Genes: Mgat4c

45. M16N6T2g
   udp-n-acetyl-d-glucosamine + ((n-acetyl-d-glucosaminyl)2-(alpha-d-mannosyl)2-beta-d-mannosyl-diacetylchitobiosyl)-l-asparagine (protein) => H+ + udp c9h11n2o12p2 + n3rm2masn  (Golgi apparatus)
   Genes: Mgat5 or Mgat5b

46. M13N4T2g
   udp-n-acetyl-d-glucosamine + n3rm2masn => H+ + udp c9h11n2o12p2 + ((n-acetyl-d-glucosaminyl)4-(alpha-d-mannosyl)2-beta-d-mannosyl-diacetylchitobiosyl)-l-asparagine (protein)  (Golgi apparatus)
   Genes: Mgat4b or Mgat4a or Mgat4d

47. beta-N-acetylglucosaminylglycopeptide beta-1,4-galactosyltransferase (G14Tg_new3)
   udpgalactose + (n-acetyl-d-glucosaminyl-(alpha-d-mannosyl)2-beta-d-mannosyl-diacetylchitobiosyl)-l-asparagine (protein) => H+ + udp c9h11n2o12p2 + lnm2masn  (Golgi apparatus)
   Genes: B4galt1 or B4galt3 or B4galt2 or B4galt5

48. mannosyl-oligosaccharide 1,2-alpha-mannosidase, Golgi apparatus (MM8Cg)
   h2o + (alpha-d-mannosyl)8-beta-d-mannosyl-diacetylchitobiosyl-l-asparagine (protein) => d-mannose + (alpha-d-mannosyl)7-beta-d-mannosyl-diacetylchitobiosyl-l-asparagine, isoform c (protein)  (Golgi apparatus)
   Genes: Man1a1 or Man1a2 or Man1c1

49. mannosyl-oligosaccharide 1,2-alpha-mannosidase, Golgi apparatus (MM7Cbg)
   h2o + (alpha-d-mannosyl)7-beta-d-mannosyl-diacetylchitobiosyl-l-asparagine, isoform c (protein) => (alpha-d-mannosyl)6-beta-d-mannosyl-diacetylchitobiosyl-l-asparagine (protein) c + d-mannose  (Golgi apparatus)
   Genes: Man1a1 or Man1a2 or Man1c1

50. mannosyl-oligosaccharide 1,2-alpha-mannosidase, endoplasmic reticulum (MM8Ber)
   h2o + (alpha-d-mannosyl)8-beta-d-mannosyl-diacetylchitobiosyl-l-asparagine (protein) => (alpha-d-mannosyl)7-beta-d-mannosyl-diacetylchitobiosyl-l-asparagine, isoform b (protein) + d-mannose  (endoplasmic reticulum)
   Genes: LOC100756512

51. m7masnB transport from endoplasmic reticulum to Golgi apparatus (M7MASNBterg)
   (alpha-d-mannosyl)7-beta-d-mannosyl-diacetylchitobiosyl-l-asparagine, isoform b (protein) [endoplasmic reticulum] => (alpha-d-mannosyl)7-beta-d-mannosyl-diacetylchitobiosyl-l-asparagine, isoform b (protein) [Golgi apparatus]

52. mannosyl-oligosaccharide 1,2-alpha-mannosidase, Golgi apparatus (MM7B1g)
   h2o + (alpha-d-mannosyl)7-beta-d-mannosyl-diacetylchitobiosyl-l-asparagine, isoform b (protein) => d-mannose + (alpha-d-mannosyl)6-beta-d-mannosyl-diacetylchitobiosyl-l-asparagine (protein) b1  (Golgi apparatus)
   Genes: Man1a1 or Man1a2 or Man1c1

53. mannosyl-oligosaccharide 1,2-alpha-mannosidase, Golgi apparatus (MM6B1ag)
   h2o + (alpha-d-mannosyl)6-beta-d-mannosyl-diacetylchitobiosyl-l-asparagine (protein) b1 => (alpha-d-mannosyl)5-beta-d-mannosyl-diacetylchitobiosyl-l-asparagine (protein) b1 + d-mannose  (Golgi apparatus)
   Genes: Man1a1 or Man1a2 or Man1c1

54. mannosyl-oligosaccharide 1,2-alpha-mannosidase, Golgi apparatus (MM5bg)
   h2o + (alpha-d-mannosyl)5-beta-d-mannosyl-diacetylchitobiosyl-l-asparagine (protein) b1 => d-mannose + (alpha-d-mannosyl)4-beta-d-mannosyl-diacetylchitobiosyl-l-asparagine (protein)  (Golgi apparatus)
   Genes: Man1a1 or Man1a2 or Man1c1

55. mannosyl-oligosaccharide 1,2-alpha-mannosidase, Golgi apparatus (MM7B2g)
   h2o + (alpha-d-mannosyl)7-beta-d-mannosyl-diacetylchitobiosyl-l-asparagine, isoform b (protein) => (alpha-d-mannosyl)6-beta-d-mannosyl-diacetylchitobiosyl-l-asparagine (protein) b2 + d-mannose  (Golgi apparatus)
   Genes: Man1a1 or Man1a2 or Man1c1

56. mannosyl-oligosaccharide 1,2-alpha-mannosidase, Golgi apparatus (MM6B1bg)
   h2o + (alpha-d-mannosyl)6-beta-d-mannosyl-diacetylchitobiosyl-l-asparagine (protein) b2 => (alpha-d-mannosyl)5-beta-d-mannosyl-diacetylchitobiosyl-l-asparagine (protein) b1 + d-mannose  (Golgi apparatus)
   Genes: Man1a1 or Man1c1 or Man1a2

57. mannosyl-oligosaccharide 1,2-alpha-mannosidase, Golgi apparatus (MM6B2g)
   h2o + (alpha-d-mannosyl)6-beta-d-mannosyl-diacetylchitobiosyl-l-asparagine (protein) b2 => d-mannose + (alpha-d-mannosyl)5-beta-d-mannosyl-diacetylchitobiosyl-l-asparagine (protein) b2  (Golgi apparatus)
   Genes: Man1a2 or Man1c1 or Man1a1

58. mannosyl-oligosaccharide 1,2-alpha-mannosidase, Golgi apparatus (MM5cg)
   h2o + (alpha-d-mannosyl)5-beta-d-mannosyl-diacetylchitobiosyl-l-asparagine (protein) b2 => d-mannose + (alpha-d-mannosyl)4-beta-d-mannosyl-diacetylchitobiosyl-l-asparagine (protein)  (Golgi apparatus)
   Genes: Man1a2 or Man1c1 or Man1a1

59. UDP-GlcNAc:dolichol-phosphate GlcNAc phosphotransferase (CHO) (GLCNACPT)
   dolichyl phosphate(2-) + udp-n-acetyl-d-glucosamine => ump c9h11n2o9p + n-acetyl-d-glucosaminyldiphosphodolichol  (cytosol)
   Genes: Dpagt1

60. UDP-GlcNAc:N-acetyl-D-glucosaminyl diphosphodolichol N-acetyl-D-glucosaminyltransferase (GLCNACT)
   udp-n-acetyl-d-glucosamine + n-acetyl-d-glucosaminyldiphosphodolichol => H+ + udp c9h11n2o12p2 + n,n'-diacetylchitobiosyldiphosphodolichol  (cytosol)
   Genes: LOC100773644 and Alg13

61. UDPglucose:dolichyl-phosphate beta-D-glucosyltransferase (CHO) (UDPDOLPT), EC 2.4.1.117
   dolichyl phosphate(2-) + udpglucose => udp c9h11n2o12p2 + dolichyl beta-d-glucosyl phosphate  (cytosol)
   Genes: Alg5

62. Dolichyl beta-D-glucosyl phosphate flippase (CHO) (DOLGLCP_ter)
   dolichyl beta-d-glucosyl phosphate [cytosol] => dolichyl beta-d-glucosyl phosphate [endoplasmic reticulum]

63. decaprenyl-diphosphate synthase (DPPS), EC 2.5.1.91
   7 isopentenyl diphosphate + farnesyl diphosphate => 7 diphosphate + all trans decaprenyl diphosphate  (cytosol)
   Genes: Pdss1 and Pdss2

64. farnesyltranstransferase (trans,trans,cis-geranylgeranyl diphosphate-generating) (FT), EC 2.5.1.-
   isopentenyl diphosphate + farnesyl diphosphate => diphosphate + trans,trans,cis-geranylgeranyl diphosphate  (cytosol)
   Genes: Ggps1

65. (2E, 6E)-Farnesyl Diphosphate Synthase (HMR_1532)
   diphosphate + trans,trans,cis-geranylgeranyl diphosphate <=> dimethylallyl diphosphate + farnesyl diphosphate  (cytosol)
   Genes: Ggps1 or Fdps